One subsystem of 47678.1147 (emmamglass/PATHGENN), a genome-scale metabolic model of Bacteroides caccae: 3 reactions and 4 genes.
The model file names no subsystems; reactions are grouped by the subsystem or pathway that their identifiers have in BiGG, VMH, KEGG or MetaCyc, so a group may be only a fragment of its pathway.
The model names genes by KEGG entries, such as vei:Veis_0353. These are probably homologs, not this organism's own genes.

1. Acrylamidase, EC 3.5.1.4
   Acrylamide + H2O => Acrylate + NH3  (cytosol)
   Genes: vei:Veis_0353 or lagg:B0E33_10030

2. rxn03799, EC 2.8.3.12
   Acetyl-CoA + Acrylate <=> Acetate + Acrylyl-CoA  (cytosol)
   Genes: acou:A5CBH24_21700

3. rxn03704, EC 1.13.11.2
   3-Vinylcatechol + O2 => 2-Hydroxy-6-oxoocta-2,4,7-trienoate + H+  (cytosol)
   Genes: sdj:NCTC13534_00262

Genes: vei:Veis_0353, lagg:B0E33_10030, acou:A5CBH24_21700, sdj:NCTC13534_00262

Subsystem: Styrene degradation